Exchange and demand reactions in Staphylococcus aureus subsp. aureus N315
Subsystem of Result_S_aureus_iSB619 (ankueken/SCC), a genome-scale metabolic model of Staphylococcus aureus subsp. aureus N315. It holds 140 reactions.

Boundary reactions, extracellular space, leaves the system: N-Acetyl-D-glucosamine; N-Acetylneuraminate; Adenosine; 2-Oxoglutarate; D-Alanine; L-Alanine; L-Arginine; L-Aspartate; Choline; CO2; Cytosine; L-Cysteine; Cytidine; Ethanol; Fe2+; Formate; D-Fructose; D-Glucose; D-Gluconate; L-Glutamate; Glycine; Glycine betaine; Glycerol 3-phosphate; Glycerol; Guanine; H2O; H+; Hexadecanoate (n-C16:0); L-Histidine; L-Isoleucine; D-Lactate; L-Lactate; Lactose; L-Leucine; L-Lysine; L-Malate; Maltose; D-Mannose; L-Methionine; D-Mannitol; Nicotinate; Nicotinamide; Ammonium; Nitrite; Nitrate; O2; Ornithine; L-Phenylalanine; Protoheme; Phosphate; L-Proline; Putrescine; D-Ribose; L-Serine; Sulfate; Spermidine; Sucrose; Thiamin; L-Threonine; Thymidine; Trehalose; L-Tryptophan; L-Tyrosine; Uracil; Urea; Uridine; L-Valine; Xanthine.
Boundary reactions, extracellular space, enters the system: N-Acetyl-D-glucosamine; N-Acetylneuraminate; Adenosine; 2-Oxoglutarate; D-Alanine; L-Alanine; L-Arginine; L-Aspartate; Choline; CO2; Cytosine; L-Cysteine; Cytidine; Ethanol; Fe2+; Formate; D-Fructose; D-Glucose; D-Gluconate; L-Glutamate; Glycine; Glycine betaine; Glycerol 3-phosphate; Glycerol; Guanine; H2O; H+; Hexadecanoate (n-C16:0); L-Histidine; L-Isoleucine; D-Lactate; L-Lactate; Lactose; L-Leucine; L-Lysine; L-Malate; Maltose; D-Mannose; L-Methionine; D-Mannitol; Nicotinate; Nicotinamide; Ammonium; Nitrite; Nitrate; O2; Ornithine; L-Phenylalanine; Protoheme; Phosphate; L-Proline; Putrescine; D-Ribose; L-Serine; Sulfate; Spermidine; Sucrose; Thiamin; L-Threonine; Thymidine; Trehalose; L-Tryptophan; L-Tyrosine; Uracil; Urea; Uridine; L-Valine; Xanthine.
Boundary reactions, cytosol, leaves the system: S-Adenosyl-L-homocysteine; Glycolate.
Boundary reactions, cytosol, enters the system: S-Adenosyl-L-homocysteine; Glycolate.